Peptide metabolism in Streptococcus mutans U2B
Subsystem of AGORA2 Streptococcus mutans U2B, a genome-scale metabolic model of Streptococcus mutans U2B, version 2.01. It holds 18 reactions and 3 genes.

- L-alanyl-L-aspartate + H2O <-> L-alanine + L-aspartate in the cytosol. Hydrolysis of L-alanyl-L-aspartate (EC 3.4.11.23), encoded by (SMU101_RS03925 or WP_002262966.1) or SMU101_RS05395. MetaNetX MNXR63966.
- L-alanyl-L-glutamine + H2O <-> L-alanine + L-glutamine in the cytosol. Hydrolysis of L-alanyl-L-glutamine (EC 3.4.11.23), encoded by (WP_002262966.1 or SMU101_RS03925) or SMU101_RS05395. MetaNetX MNXR63967.
- L-alanyl-L-glutamate + H2O <-> L-alanine + L-glutamate in the cytosol. Hydrolysis of L-alanyl-L-glutamate (EC 3.4.11.23), encoded by (WP_002262966.1 or SMU101_RS03925) or SMU101_RS05395. MetaNetX MNXR46338.
- L-alanylglycine + H2O <-> L-alanine + Glycine in the cytosol. Hydrolysis of L-alanylglycine (EC 3.4.11.23), encoded by (SMU101_RS03925 or WP_002262966.1) or SMU101_RS05395. MetaNetX MNXR63968.
- L-alanyl-L-histidine + H2O <-> L-alanine + L-histidine in the cytosol. Hydrolysis of L-alanyl-L-histidine (EC 3.4.11.23), encoded by (SMU101_RS03925 or WP_002262966.1) or SMU101_RS05395. MetaNetX MNXR63969.
- L-alanyl-L-leucine + H2O <-> L-alanine + L-leucine in the cytosol. Hydrolysis of L-alanyl-L-leucine (EC 3.4.11.23), encoded by (SMU101_RS03925 or WP_002262966.1) or SMU101_RS05395. MetaNetX MNXR14387.
- L-alanyl-L-threonine + H2O <-> L-alanine + L-threonine in the cytosol. Hydrolysis of L-alanyl-L-threonine (EC 3.4.11.23), encoded by (WP_002262966.1 or SMU101_RS03925) or SMU101_RS05395. MetaNetX MNXR80879.
- H2O + L-methionyl-L-alanine <-> L-alanine + L-methionine in the cytosol. Hydrolysis of L-methionyl-L-alanine (EC 3.4.11.23), encoded by (SMU101_RS03925 or WP_002262966.1) or SMU101_RS05395. MetaNetX MNXR80876.
- Glycyl-L-methionine + H2O <-> Glycine + L-methionine in the cytosol. Hydrolysis of Glycyl-L-methionine (EC 3.4.11.23), encoded by (WP_002262966.1 or SMU101_RS03925) or SMU101_RS05395. MetaNetX MNXR63965.
- Glycyl-L-asparagine + H2O <-> L-asparagine + Glycine in the cytosol. Hydrolysis of Glycyl-L-asparagine (EC 3.4.11.23), encoded by (SMU101_RS03925 or WP_002262966.1) or SMU101_RS05395. MetaNetX MNXR63971.
- Glycyl-L-aspartate + H2O <-> L-aspartate + Glycine in the cytosol. Hydrolysis of Glycyl-L-aspartate (EC 3.4.11.23), encoded by (SMU101_RS03925 or WP_002262966.1) or SMU101_RS05395. MetaNetX MNXR63975.
- Glycyl-L-glutamine + H2O <-> L-glutamine + Glycine in the cytosol. Hydrolysis of Glycyl-L-glutamine (EC 3.4.11.23), encoded by (SMU101_RS03925 or WP_002262966.1) or SMU101_RS05395. MetaNetX MNXR63972.
- Glycyl-L-glutamate + H2O <-> L-glutamate + Glycine in the cytosol. Hydrolysis of Glycyl-L-glutamate (EC 3.4.11.23), encoded by (SMU101_RS03925 or WP_002262966.1) or SMU101_RS05395. MetaNetX MNXR63973.
- Glycylleucine + H2O <-> Glycine + L-leucine in the cytosol. Hydrolysis of Glycylleucine (EC 3.4.11.2), encoded by (SMU101_RS03925 or WP_002262966.1) or SMU101_RS05395. MetaNetX MNXR100349.
- Glycylphenylalanine + H2O <-> Glycine + L-phenylalanine in the cytosol. Hydrolysis of Glycylphenylalanine (EC 3.4.11.2), encoded by (SMU101_RS03925 or WP_002262966.1) or SMU101_RS05395. MetaNetX MNXR100357.
- Glycylproline + H2O <-> Glycine + L-proline in the cytosol. Hydrolysis of Prolylglycine (EC 3.4.13.18), encoded by (SMU101_RS03925 or WP_002262966.1) or SMU101_RS05395. MetaNetX MNXR100360.
- Glycyl-L-tyrosine + H2O <-> Glycine + L-tyrosine in the cytosol. Hydrolysis of Glycyl-L-tyrosine (EC 3.4.11.23), encoded by (WP_002262966.1 or SMU101_RS03925) or SMU101_RS05395. MetaNetX MNXR29607.
- Gly-Cys + H2O -> L-cysteine + Glycine in the cytosol. Gly-Cys aminopeptidase, encoded by (WP_002262966.1 or SMU101_RS03925) or SMU101_RS05395. MetaNetX MNXR29604.

Genes: SMU101_RS03925, WP_002262966.1, SMU101_RS05395